Lipopolysaccharide Biosynthesis / Recycling in Escherichia coli (genome 562.61711)
Subsystem of BiGGr 562_61711, a genome-scale metabolic model of Escherichia coli (genome 562.61711). It holds 22 reactions and 23 genes.
The model file names no subsystems; reactions are grouped by the subsystem or pathway that their identifiers have in BiGG, VMH, KEGG or MetaCyc, so a group may be only a fragment of its pathway.

reaction | equation | compartment | EC | gene rule | PMID
Tetraacyldisaccharide 4'kinase | ATP(4-) + 2,3,2',3'-tetrakis(3-hydroxytetradecanoyl)-alpha-D-glucosaminyl-1,6-beta-D-glucosamine 1-phosphate(2-) → ADP(3-) + hydron + lipid IVA(4-) | cytosol | 2.7.1.130 | GDFGGECI_04351 | -
D-glycero-D-manno-hepose 1-phosphate adenyltransferase | ATP(4-) + D-glycero-beta-D-manno-heptose 1-phosphate(2-) + hydron → ADP-D-glycero-beta-D-manno-heptose(2-) + diphosphate(3-) | cytosol | 2.7.7.70 | GDFGGECI_01855 | -
ADP-D-glycero-D-manno-heptose epimerase | ADP-D-glycero-beta-D-manno-heptose(2-) → ADP-L-glycero-beta-D-manno-heptose(2-) | cytosol | 5.1.3.20 | GDFGGECI_02416 | -
heptosyltransferase I (LPS core synthesis) | ADP-L-glycero-beta-D-manno-heptose(2-) + (Kdo)2-lipid A(6-) (E. coli) → ADP(3-) + hydron + heptosyl-(KDO)2-lipid A(6-) | cytosol | 2.4 | GDFGGECI_02418 | -
3-deoxy-D-manno-octulosonic acid transferase | CMP-3-deoxy-beta-D-manno-octulosonate(2-) + lipid IVA(4-) → cytidine 5'-monophosphate(2-) + hydron + (KDO)-lipid IVA(5-) | cytosol | 2.4.99.12 | GDFGGECI_02430 | -
3-deoxy-D-manno-octulosonic acid transferase | CMP-3-deoxy-beta-D-manno-octulosonate(2-) + (KDO)-lipid IVA(5-) → cytidine 5'-monophosphate(2-) + hydron + (KDO)2-lipid IVA(6-) | cytosol | 2.4.99.13 | GDFGGECI_02430 | -
sedoheptulose 7-phosphate isomerase | sedoheptulose 7-phosphate(2-) → D-glycero-D-manno-heptose 7-phosphate(2-) | cytosol | 5.3.1.28 | GDFGGECI_03689 | -
D-glycero-D-manno-heptose 7-phosphate kinase | ATP(4-) + D-glycero-D-manno-heptose 7-phosphate(2-) → ADP(3-) + D-glycero-beta-D-manno-heptose 1,7-bisphosphate(4-) + hydron | cytosol | - | GDFGGECI_01855 | -
D-glycero-D-manno-heptose 1,7-bisphosphate phosphatase | D-glycero-beta-D-manno-heptose 1,7-bisphosphate(4-) + water → D-glycero-beta-D-manno-heptose 1-phosphate(2-) + hydrogenphosphate | cytosol | - | GDFGGECI_03669 | -
3-deoxy -D-manno-octulosonic -acid 8-phosphate synthase | aldehydo-D-arabinose 5-phosphate(2-) + water + phosphonatoenolpyruvate → 3-deoxy-alpha-D-manno-2-octulosonate-8-phosphate(3-) + hydrogenphosphate | cytosol | 2.5.1.55 | GDFGGECI_04698 | -
3-deoxy-manno-octulosonate-8-phosphatase | water + 3-deoxy-alpha-D-manno-2-octulosonate-8-phosphate(3-) → 3-deoxy-alpha-D-manno-oct-2-ulosonate + hydrogenphosphate | cytosol | 3.1.3.45 | GDFGGECI_01991 | -
3-deoxy-manno-octulosonate cytidylyltransferase | CTP(4-) + 3-deoxy-alpha-D-manno-oct-2-ulosonate → CMP-3-deoxy-beta-D-manno-octulosonate(2-) + diphosphate(3-) | cytosol | 2.7.7.38 | GDFGGECI_04354 | -
UDP-3-O-acetylglucosamine deacetylase | water + UDP-3-O-[(3R)-3-hydroxytetradecanoyl]-N-acetylglucosamine(2-) → acetate + UDP-3-O-[(3R)-3-hydroxytetradecanoyl]-alpha-D-glucosamine(1-) | cytosol | 3.5.1.108 | GDFGGECI_03542 | -
lipid A transport via ABC system (periplasm) | ATP(4-) [cytosol] + water [cytosol] + (Kdo)2-lipid A(6-) (E. coli) [cytosol] → ADP(3-) [cytosol] + hydron [cytosol] + (Kdo)2-lipid A(6-) (E. coli) [periplasm] + hydrogenphosphate [cytosol] | several | - | GDFGGECI_04350 | -
lipid A transport via ABC system (periplasm to extracellular) | ATP(4-) [cytosol] + water [cytosol] + (Kdo)2-lipid A(6-) (E. coli) [periplasm] → ADP(3-) [cytosol] + hydron [cytosol] + (Kdo)2-lipid A(6-) (E. coli) [extracellular space] + hydrogenphosphate [cytosol] | several | - | GDFGGECI_03262 and GDFGGECI_03261 and GDFGGECI_01992 and GDFGGECI_01994 and GDFGGECI_01993 and GDFGGECI_03499 and GDFGGECI_04079 | -
enterobacterial common antigen transferase (flippase, cytoplasm to periplasm) | alpha-D-FucNAc4-(1->4)-beta-D-ManNAcA-(1->4)-D-GlcNAc-undecaprenyl diphosphate(3-) [cytosol] → alpha-D-FucNAc4-(1->4)-beta-D-ManNAcA-(1->4)-D-GlcNAc-undecaprenyl diphosphate(3-) [periplasm] | several | - | GDFGGECI_02662 | -
UDP-glucuronate C-4'' decarboxylase | NAD(1-) + UDP-alpha-D-glucuronate(3-) → carbon dioxide + NADH(2-) + UDP-beta-L-threo-pentopyranos-4-ulose(2-) | cytosol | 1.1.1.305 | GDFGGECI_01054 | -
UDP-4''-ketopentose:UDP-4-amino-4-deoxy-L-arabinose aminotransferase | L-glutamate(1-) + UDP-beta-L-threo-pentopyranos-4-ulose(2-) ⇌ 2-oxoglutarate(2-) + UDP-4-amino-4-deoxy-beta-L-arabinopyranose(1-) | cytosol | 2.6.1.87 | GDFGGECI_01052 | -
UDP-L-Ara4N formyltransferase | (6R)-10-formyltetrahydrofolate(2-) + UDP-4-amino-4-deoxy-beta-L-arabinopyranose(1-) → hydron + (6S)-5,6,7,8-tetrahydrofolate(2-) + UDP-4-deoxy-4-formamido-beta-L-arabinopyranose(2-) | cytosol | 2.1.2.13 | GDFGGECI_01054 | -
undecaprenyl phosphate transport (cytoplasm to periplasm) | ditrans,polycis-undecaprenyl phosphate(2-) [periplasm] → ditrans,polycis-undecaprenyl phosphate(2-) [cytosol] | several | - | - | -
KDO(2)-lipid IV A transport via ABC system (periplasm to extracellular) | ATP(4-) [cytosol] + water [cytosol] + (KDO)2-lipid IVA(6-) [periplasm] → ADP(3-) [cytosol] + hydron [cytosol] + (KDO)2-lipid IVA(6-) [extracellular space] + hydrogenphosphate [cytosol] | several | - | GDFGGECI_03262 and GDFGGECI_03261 and GDFGGECI_01992 and GDFGGECI_01994 and GDFGGECI_01993 and GDFGGECI_03499 and GDFGGECI_04079 | -
3-hydroxybenzoyl-CoA thioesterase | 3-hydroxybenzoyl-CoA(4-) + water → 3-hydroxybenzoic acid + coenzyme A(4-) | cytosol | - | GDFGGECI_04036 | -

Genes: GDFGGECI_02430, GDFGGECI_04351, GDFGGECI_04354, GDFGGECI_03669, GDFGGECI_03689, GDFGGECI_02416, GDFGGECI_01855, GDFGGECI_04698, GDFGGECI_01991, GDFGGECI_03542, GDFGGECI_04350, GDFGGECI_02662, GDFGGECI_01054, GDFGGECI_01052, GDFGGECI_02418, GDFGGECI_03262, GDFGGECI_03261, GDFGGECI_01992, GDFGGECI_01994, GDFGGECI_01993, GDFGGECI_03499, GDFGGECI_04079, GDFGGECI_04036